Cardiolipin Biosynthesis CL(i-14:0/i-14:0/18:2(9Z,11Z)/i-19:0) (SMP0062305, PW063257)

Organism: Homo sapiens
Category: Disease

Summary
Cardiolipin (CL) is an important component of the inner mitochondrial membrane where it constitutes about 20% of the total lipid composition. It is essential for the optimal function of numerous enzymes that are involved in mitochondrial energy metabolism. (Wikipedia) Cardiolipin biosynthesis occurs mainly in the mitochondria, but there also exists an alternative synthesis route for CDP-diacylglycerol that takes place in the endoplasmic reticulum. This second route may supplement this pathway. All membrane-localized enzymes are coloured dark green in the image. First, dihydroxyacetone phosphate (or glycerone phosphate) from glycolysis is used by the cytosolic enzyme glycerol-3-phosphate dehydrogenase [NAD(+)] to synthesize sn-glycerol 3-phosphate. Second, the mitochondrial outer membrane enzyme glycerol-3-phosphate acyltransferase esterifies an acyl-group to the sn-1 position of sn-glycerol 3-phosphate to form 1-acyl-sn-glycerol 3-phosphate (lysophosphatidic acid or LPA). Third, the enzyme 1-acyl-sn-glycerol-3-phosphate acyltransferase converts LPA into phosphatidic acid (PA or 1,2-diacyl-sn-glycerol 3-phosphate) by esterifying an acyl-group to the sn-2 position of the glycerol backbone. PA is then transferred to the inner mitochondrial membrane to continue cardiolipin synthesis. Fourth, magnesium-dependent phosphatidate cytidylyltransferase catalyzes the conversion of PA into CDP-diacylglycerol. Fifth, CDP-diacylglycerol--glycerol-3-phosphate 3-phosphatidyltransferase synthesizes phosphatidylglycerophosphate (PGP). Sixth, phosphatidylglycerophosphatase and protein-tyrosine phosphatase dephosphorylates PGP to form phosphatidylglycerol (PG). Last, cardiolipin synthase catalyzes the synthesis of cardiolipin by transferring a phosphatidyl group from a second CDP-diacylglycerol to PG. It requires a divalent metal cation cofactor. Newly synthesized cardiolipins undergo remodeling, a process carried out by the enzyme tafazzin. A mutated tafazzin gene disrupts this post-synthetic remodeling and causes Barth syndrome (BTHS), an X-linked human disease (PMID: 16973164). BTHS patients seem to lack acyl specificity and consequently, many potential cardiolipin species can exist (PMID: 16226238).

Reactions and transport
1. NADH + Dihydroxyacetone phosphate + Hydrogen Ion => NAD + Glycerol 3-phosphate; enzyme: Glycerol-3-phosphate dehydrogenase [NAD(+)], cytoplasmic (GPD1)
2. Isotetradecanoyl-CoA + Glycerol 3-phosphate => Coenzyme A + LPA(i-14:0/0:0); enzyme: Glycerol-3-phosphate acyltransferase 1, mitochondrial (GPAM)
3. LPA(i-14:0/0:0) + Isotetradecanoyl-CoA => Coenzyme A + PA(i-14:0/i-14:0); enzyme: 1-acyl-sn-glycerol-3-phosphate acyltransferase epsilon (AGPAT5)
4. PA(i-14:0/i-14:0) + Cytidine triphosphate => CDP-DG(i-14:0/i-14:0) + Pyrophosphate; enzyme: Phosphatidate cytidylyltransferase 2 (CDS2); EC 2.7.7.41
5. CDP-DG(i-14:0/i-14:0) + Glycerol 3-phosphate => Cytidine monophosphate + PGP(i-14:0/i-14:0); enzyme: CDP-diacylglycerol--glycerol-3-phosphate 3-phosphatidyltransferase, mitochondrial (PGS1); EC 2.7.8.5
6. PGP(i-14:0/i-14:0) + Water => PG(i-14:0/i-14:0) + Phosphate; enzyme: Phosphatidylglycerophosphatase and protein-tyrosine phosphatase 1 (PTPMT1)
7. PG(i-14:0/i-14:0) + CDP-DG(18:2(9Z,11Z)/i-19:0) => Cytidine monophosphate + CL(i-14:0/i-14:0/18:2(9Z,11Z)/i-19:0); enzyme: Cardiolipin synthase (CRLS1)

Linked pathways
Glycolysis via Dihydroxyacetone phosphate

Proteins
Phosphatidate cytidylyltransferase 2 (CDS2, O95674); Cardiolipin synthase (CRLS1, Q9UJA2); CDP-diacylglycerol--glycerol-3-phosphate 3-phosphatidyltransferase, mitochondrial (PGS1, Q32NB8); Glycerol-3-phosphate acyltransferase 1, mitochondrial (GPAM, Q9HCL2); Glycerol-3-phosphate dehydrogenase [NAD(+)], cytoplasmic (GPD1, P21695); Phosphatidylglycerophosphatase and protein-tyrosine phosphatase 1 (PTPMT1, Q8WUK0); 1-acyl-sn-glycerol-3-phosphate acyltransferase epsilon (AGPAT5, Q9NUQ2)

Metabolites
CDP-DG(18:2(9Z,11Z)/i-19:0); CDP-DG(i-14:0/i-14:0); CL(i-14:0/i-14:0/18:2(9Z,11Z)/i-19:0); Coenzyme A; Cytidine monophosphate; Cytidine triphosphate; Dihydroxyacetone phosphate; Glycerol 3-phosphate; Hydrogen Ion; Isotetradecanoyl-CoA; LPA(i-14:0/0:0); NAD; NADH; PA(i-14:0/i-14:0); PG(i-14:0/i-14:0); PGP(i-14:0/i-14:0); Phosphate; Pyrophosphate; Water

References
PMID 16678169, PMID 21173190, PMID 22409430, PMID 18238778, PMID 16460752, PMID 24549054, PMID 7772607, PMID 14702039, PMID 17974005